Pentose and glucuronate interconversions in an organism or community that the file does not name
Subsystem of SRR9220520.asm1 (Gibbons-Lab/2021_microbiome_course_data), a genome-scale metabolic model of an organism or community that the file does not name. It holds 6 reactions and 3 genes.
The model file names no subsystems; reactions are grouped by the subsystem or pathway that their identifiers have in BiGG, VMH, KEGG or MetaCyc, so a group may be only a fragment of its pathway.

- Alpha-L-Arabinan (3 subunits) + 2 H2O => 3 L-Arabinose in the extracellular space. Alpha-N-arabinofuranosidase, encoded by k141_14_3.
- D-Arabitol [extracellular space] + H+ [extracellular space] => D-Arabitol [cytosol] + H+ [cytosol]. D-arabinitol transport in via proton symporter, encoded by k141_26_167.
- D-Arabitol + NAD+ <=> H+ + NADH + D-Xylulose in the cytosol. D-arabitol dehydrogenase (EC 1.1.1.11), no gene assigned.
- L-Arabinose + H+ + NADPH => L Arabinitol + NADP+ in the cytosol. Arabinose reductase (EC 1.1.1.2, 1.1.1.21), encoded by k141_24_45.
- H+ [extracellular space] + Ribitol [extracellular space] => H+ [cytosol] + Ribitol [cytosol]. Ribitol transport in via proton symporter, encoded by k141_26_167.
- NAD+ + Ribitol <=> H+ + NADH + D-Ribulose in the cytosol. Ribitol dehydrogenase (EC 1.1.1.56), no gene assigned.

Genes: k141_14_3, k141_26_167, k141_24_45